One subsystem of GCA_000742135.1 (dienerlab/2026_strain_course), a genome-scale metabolic model of an organism or community that the file does not name: 40 reactions and 21 genes.

1. 2-phospho-D-glycerate hydro-lyase (phosphoenolpyruvate-forming), EC 4.2.1.11
   2-Phospho-D-glycerate ⇌ H2O + Phosphoenolpyruvate  (cytosol)
   Genes: KN046818_1_3455

2. ATP:pyruvate 2-O-phosphotransferase, EC 2.7.1.40
   H+ + ADP + Phosphoenolpyruvate → Pyruvate + ATP  (cytosol)
   Genes: KN046818_1_2513 or KN046818_1_2739

3. ATP:pyruvate,water phosphotransferase, EC 2.7.9.2
   H2O + Pyruvate + ATP → Phosphate + 3 H+ + AMP + Phosphoenolpyruvate  (cytosol)
   Genes: KN046818_1_2544

4. GTP:pyruvate 2-O-phosphotransferase, EC 2.7.1.40
   H+ + Phosphoenolpyruvate + GDP → Pyruvate + GTP  (cytosol)
   Genes: KN046818_1_2513 or KN046818_1_2739

5. CTP:pyruvate 2-O-phosphotransferase, EC 2.7.1.40
   H+ + Phosphoenolpyruvate + CDP → Pyruvate + CTP  (cytosol)
   Genes: KN046818_1_2513 or KN046818_1_2739

6. CTP:D-fructose-6-phosphate 1-phosphotransferase, EC 2.7.1.11
   CTP + D-fructose-6-phosphate → H+ + CDP + D-fructose-1,6-bisphosphate  (cytosol)
   Genes: KN046818_1_2567 or KN046818_1_4715

7. D-Fructose-1,6-bisphosphate 1-phosphohydrolase, EC 3.1.3.11
   H2O + D-fructose-1,6-bisphosphate → Phosphate + D-fructose-6-phosphate  (cytosol)
   Genes: KN046818_1_1249 or KN046818_1_128 or KN046818_1_4503 or KN046818_1_801

8. ATP:D-fructose-6-phosphate 1-phosphotransferase, EC 2.7.1.11
   ATP + D-fructose-6-phosphate → H+ + ADP + D-fructose-1,6-bisphosphate  (cytosol)
   Genes: KN046818_1_2567 or KN046818_1_4715

9. D-fructose-1,6-bisphosphate D-glyceraldehyde-3-phosphate-lyase (glycerone-phosphate-forming), EC 4.1.2.13
   D-fructose-1,6-bisphosphate ⇌ Glycerone-phosphate + Glyceraldehyde3-phosphate  (cytosol)
   Genes: KN046818_1_3014 or KN046818_1_3197 or KN046818_1_4049 or KN046818_1_824

10. D-glyceraldehyde-3-phosphate aldose-ketose-isomerase, EC 5.3.1.1
   Glyceraldehyde3-phosphate ⇌ Glycerone-phosphate  (cytosol)
   Genes: KN046818_1_4507

11. Sedoheptulose 1,7-bisphosphate D-glyceraldehyde-3-phosphate-lyase, EC 4.1.2.13
   Sedoheptulose 1,7-bisphosphate ⇌ Glycerone-phosphate + D-Erythrose4-phosphate  (cytosol)
   Genes: KN046818_1_3014 or KN046818_1_3197 or KN046818_1_4049 or KN046818_1_824

12. D-Fructose 1-phosphate D-glyceraldehyde-3-phosphate-lyase, EC 4.1.2.13
   D-fructose-1-phosphate ⇌ Glycerone-phosphate + D-Glyceraldehyde  (cytosol)
   Genes: KN046818_1_3014 or KN046818_1_3197 or KN046818_1_4049 or KN046818_1_824

13. beta-D-fructose-1,6-bisphosphate D-glyceraldehyde-3-phosphate-lyase (glycerone-phosphate-forming), EC 4.1.2.13
   1,6-di-O-phosphonato-beta-D-fructofuranose ⇌ Glycerone-phosphate + Glyceraldehyde3-phosphate  (cytosol)
   Genes: KN046818_1_3014 or KN046818_1_3197 or KN046818_1_4049 or KN046818_1_824

14. D-Glyceraldehyde-3-phosphate:NAD+ oxidoreductase(phosphorylating), EC 1.2.1.12
   Phosphate + NAD + Glyceraldehyde3-phosphate ⇌ H+ + NADH + 1,3-Bisphospho-D-glycerate  (cytosol)
   Genes: KN046818_1_1716 or KN046818_1_1953 or KN046818_1_3195

15. ATP:3-phospho-D-glycerate 1-phosphotransferase, EC 2.7.2.3
   ATP + 3-Phosphoglycerate ⇌ ADP + 1,3-Bisphospho-D-glycerate  (cytosol)
   Genes: KN046818_1_3196

16. 3-phospho-D-glycerate 1,2-phosphomutase, EC 5.4.2.11
   H+ + 1,3-Bisphospho-D-glycerate → DPG  (cytosol)
   Genes: KN046818_1_1237

17. 2,3-bisphospho-D-glycerate 2-phosphohydrolase, EC 5.4.2.11
   H2O + DPG → Phosphate + 2 H+ + 3-Phosphoglycerate  (cytosol)
   Genes: KN046818_1_1237

18. 2-Phospho-D-glycerate 2,3-phosphomutase, EC 5.4.2.12
   2-Phospho-D-glycerate ⇌ 3-Phosphoglycerate  (cytosol)
   Genes: KN046818_1_1237 or KN046818_1_4458

19. UTP:D-fructose-6-phosphate 1-phosphotransferase, EC 2.7.1.11
   UTP + D-fructose-6-phosphate → H+ + UDP + D-fructose-1,6-bisphosphate  (cytosol)
   Genes: KN046818_1_2567 or KN046818_1_4715

20. ITP:D-fructose-6-phosphate 1-phosphotransferase, EC 2.7.1.11
   ITP + D-fructose-6-phosphate → H+ + IDP + D-fructose-1,6-bisphosphate  (cytosol)
   Genes: KN046818_1_2567 or KN046818_1_4715

21. ITP:pyruvate 2-O-phosphotransferase, EC 2.7.1.40
   H+ + Phosphoenolpyruvate + IDP → Pyruvate + ITP  (cytosol)
   Genes: KN046818_1_2513 or KN046818_1_2739

22. ITP:Sedoheptulose 7-phosphate 1-phosphotransferase, EC 2.7.1.11
   ITP + Sedoheptulose7-phosphate → H+ + IDP + Sedoheptulose 1,7-bisphosphate  (cytosol)
   Genes: KN046818_1_2567 or KN046818_1_4715

23. ITP:D-Tagatose 6-phosphate 1-phosphotransferase, EC 2.7.1.11
   ITP + D-Tagatose 6-phosphate → H+ + IDP + D-Tagatose 1,6-biphosphate  (cytosol)
   Genes: KN046818_1_2567 or KN046818_1_4715

24. ITP:D-fructose-6-phosphate 1-phosphotransferase, EC 2.7.1.11
   ITP + 6-O-phosphonato-beta-D-fructofuranose → H+ + IDP + 1,6-di-O-phosphonato-beta-D-fructofuranose  (cytosol)
   Genes: KN046818_1_2567 or KN046818_1_4715

25. beta-D-Fructose 1,6-bisphosphate 1-phosphohydrolase, EC 3.1.3.11
   H2O + 1,6-di-O-phosphonato-beta-D-fructofuranose → Phosphate + 6-O-phosphonato-beta-D-fructofuranose  (cytosol)
   Genes: KN046818_1_1249 or KN046818_1_128 or KN046818_1_4503 or KN046818_1_801

26. CTP:D-fructose-6-phosphate 1-phosphotransferase, EC 2.7.1.11
   CTP + 6-O-phosphonato-beta-D-fructofuranose → H+ + CDP + 1,6-di-O-phosphonato-beta-D-fructofuranose  (cytosol)
   Genes: KN046818_1_2567 or KN046818_1_4715

27. Fructose-bisphosphatase, EC 3.1.3.11
   H2O + 1,6-di-O-phosphonato-beta-D-fructofuranose → Phosphate + D-fructose-6-phosphate  (cytosol)
   Genes: KN046818_1_1249 or KN046818_1_128 or KN046818_1_4503 or KN046818_1_801

28. UTP:D-fructose-6-phosphate 1-phosphotransferase, EC 2.7.1.11
   UTP + 6-O-phosphonato-beta-D-fructofuranose → H+ + UDP + 1,6-di-O-phosphonato-beta-D-fructofuranose  (cytosol)
   Genes: KN046818_1_2567 or KN046818_1_4715

29. ATP:D-fructose-6-phosphate 1-phosphotransferase, EC 2.7.1.11
   ATP + 6-O-phosphonato-beta-D-fructofuranose → H+ + ADP + 1,6-di-O-phosphonato-beta-D-fructofuranose  (cytosol)
   Genes: KN046818_1_2567 or KN046818_1_4715

30. CTP:Sedoheptulose 7-phosphate 1-phosphotransferase, EC 2.7.1.11
   CTP + Sedoheptulose7-phosphate → H+ + CDP + Sedoheptulose 1,7-bisphosphate  (cytosol)
   Genes: KN046818_1_2567 or KN046818_1_4715

31. CTP:D-Tagatose 6-phosphate 1-phosphotransferase, EC 2.7.1.11
   CTP + D-Tagatose 6-phosphate → H+ + CDP + D-Tagatose 1,6-biphosphate  (cytosol)
   Genes: KN046818_1_2567 or KN046818_1_4715

32. UTP:pyruvate 2-O-phosphotransferase, EC 2.7.1.40
   H+ + UDP + Phosphoenolpyruvate → Pyruvate + UTP  (cytosol)
   Genes: KN046818_1_2513 or KN046818_1_2739

33. UTP:Sedoheptulose 7-phosphate 1-phosphotransferase, EC 2.7.1.11
   UTP + Sedoheptulose7-phosphate → H+ + UDP + Sedoheptulose 1,7-bisphosphate  (cytosol)
   Genes: KN046818_1_2567 or KN046818_1_4715

34. UTP:D-Tagatose 6-phosphate 1-phosphotransferase, EC 2.7.1.11
   UTP + D-Tagatose 6-phosphate → H+ + UDP + D-Tagatose 1,6-biphosphate  (cytosol)
   Genes: KN046818_1_2567 or KN046818_1_4715

35. dATP:pyruvate 2-O-phosphotransferase, EC 2.7.1.40
   H+ + Phosphoenolpyruvate + dADP → Pyruvate + dATP  (cytosol)
   Genes: KN046818_1_2513 or KN046818_1_2739

36. dGTP:pyruvate 2-O-phosphotransferase, EC 2.7.1.40
   H+ + Phosphoenolpyruvate + dGDP → Pyruvate + dGTP  (cytosol)
   Genes: KN046818_1_2513 or KN046818_1_2739

37. NTP:pyruvate O2-phosphotransferase, EC 2.7.1.40
   H+ + Phosphoenolpyruvate + NDP → Pyruvate + NTP  (cytosol)
   Genes: KN046818_1_2513 or KN046818_1_2739

38. ATP:Sedoheptulose 7-phosphate 1-phosphotransferase, EC 2.7.1.11
   ATP + Sedoheptulose7-phosphate → H+ + ADP + Sedoheptulose 1,7-bisphosphate  (cytosol)
   Genes: KN046818_1_2567 or KN046818_1_4715

39. ATP:D-tagatose-6-phosphate 1-phosphotransferase, EC 2.7.1.11
   ATP + D-Tagatose 6-phosphate → H+ + ADP + D-Tagatose 1,6-biphosphate  (cytosol)
   Genes: KN046818_1_2567 or KN046818_1_4715

40. 3-Phospho-D-erythronate hydro-lyase, EC 4.2.1.11
   3-Phospho-D-erythronate ⇌ H2O + Phosphoenol-4-deoxy-3-tetrulosonate  (cytosol)
   Genes: KN046818_1_3455

Subsystem: glycolysis II (from fructose 6-phosphate)